Reactions with no subsystem in Helicobacter pylori Aklavik117
Subsystem of 1055531.3 (emmamglass/PATHGENN), a genome-scale metabolic model of Helicobacter pylori Aklavik117. It holds 80 reactions and 59 genes.
Gene identifiers with a prefix, such as fil:BN1229_v1_0342, appear to be sequence matches in KEGG and can belong to other species.

1. Pled, EC 2.7.7.65
   2 GTP <=> 2 PPi + cdiGMP + 2 H+  (cytosol)
   Genes: fil:BN1229_v1_0342 or swo:Swol_0600 or spdr:G6053_08990 or gao:A2G06_00385 or dti:Desti_0042 or mev:Metev_1159

2. Phosphodiesterase (Misleading), EC 3.1.4.52
   H2O + cdiGMP <=> 5'-Phosphoguanylyl(3'->5')guanosine + H+  (cytosol)
   Genes: mad:HP15_p187g91 or zdf:AN401_00140

3. Methanol Hydrogen Peroxide Oxidoreductase, EC 1.11.1.21, 1.11.1.6, 1.11.1.7
   Methanol + H2O2 => Formaldehyde + 2 H2O  (cytosol)
   Genes: hpya:HPAKL117_04190 or hpya:HPAKL117_02425

4. 3'(2'),5'-BISPHOSPHATE-NUCLEOTIDASE-RXN, EC 3.1.3.7
   Adenosine 3-5-bisphosphate + H2O => AMP + Phosphate  (cytosol)
   Genes: dat:HRM2_10850 or kst:KSMBR1_2007 or mgos:DIU38_022170

5. 4-Carboxy-4-hydroxy-2-oxoadipate hydro-lyase, EC 4.2.1.80
   4-Carboxy-4-hydroxy-2-oxoadipate <=> 4-Carboxy-2-oxo-3-hexenedioate + H2O  (cytosol)
   Genes: ebw:BWG_0239

6. 4-(phosphonooxy)threonine:NAD oxidoreductase, EC 1.1.1.262
   NAD + 4-(Phosphonooxy)-threonine => NADH + CO2 + 3-Amino-2-oxopropyl phosphate  (cytosol)
   Genes: rhj:HZY79_12550 or hpy:HP1583

7. dTDPglucose 4-epimerase, EC 5.1.3.2
   dTDPglucose <=> dTDP-galactose  (cytosol)
   Genes: hpya:HPAKL117_05115

8. Glucose 6-Phosphate Dehydrogenase (G6P-A), EC 1.1.1.49
   NADP + 6-O-phosphonato-alpha-D-glucopyranose <=> NADPH + H+ + 6-phospho-D-glucono-1-5-lactone  (cytosol)
   Genes: hpya:HPAKL117_05155

9. Plastoquinol:oxidized-plastocyanin oxidoreductase, EC 1.10.9.1
   Plastoquinol-9 + 2 Oxidized plastocyanin <=> Plastoquinone A + 2 Reduced plastocyanin + 2 H+  (cytosol)
   Genes: gbm:Gbem_1088

10. Plastoquinol:oxidized-plastocyanin oxidoreductase, EC 1.10.9.1
   Plastoquinol-1 + 2 Oxidized plastocyanin <=> Plastoquinone-1 + 2 H+ + 2 Reduced plastocyanin  (cytosol)
   Genes: gbm:Gbem_1088

11. Aconitate Hydratase, Glyoxysome, EC 4.2.1.3
   Citrate <=> Isocitrate  (cytosol)
   Genes: hpya:HPAKL117_03715

12. [enzyme]-S-sulfanylcysteine:tRNA-uridine sulfurtransferase(ATP-hydrolysing), EC 2.8.1.4
   tRNA uridine + C15812 + ATP <=> tRNA containing s2U + C15811 + PPi + AMP  (cytosol)
   Genes: hpya:HPAKL117_06345 or hpya:HPAKL117_00055

13. ATP:N-acetyl-D-glucosamine 1-phosphotransferase, EC 2.7.1.162
   N-Acetyl-beta-D-glucosamine + ATP <=> 2-acetamido-2-deoxy-1-O-phosphonato-alpha-D-glucopyranose + ADP + H+  (cytosol)
   Genes: psf:PSE_0650

14. 3-Methyl-2-Oxobutanoate:Lipoamide Oxidoreductase(Decarboxylating And Acceptor-2-Methylpropanoylating), EC 1.2.4.4
   3-Methyl-2-oxobutanoate + Lipoamide + H+ => S-(2-Methylpropionyl)-dihydrolipoamide + CO2  (cytosol)
   Genes: vbs:EGM51_15505

15. 2-oxoisovalerate dehydrogenase, putative / 3-methyl-2-oxobutanoate dehydrogenase, putative / branched-chain alpha-keto acid dehydrogenase E1 alpha subunit, putative, EC 1.2.4.4
   2-Oxo-3-methylvalerate + H+ + Lipoamide <=> S-(2-Methylbutanoyl)-dihydrolipoamide + CO2  (cytosol)
   Genes: vbs:EGM51_15505

16. 2-oxoglutarate synthase, EC 1.2.7.3
   Reducedferredoxin + CO2 + H+ + Succinyl-CoA <=> Oxidizedferredoxin + CoA + 2-Oxoglutarate  (cytosol)
   Genes: hpo:HMPREF4655_21012 or hpya:HPAKL117_02790 or hpya:HPAKL117_02795 or hpya:HPAKL117_02800

17. Oxalosuccinate Carboxy-Lyase (2-Oxoglutarate-Forming), EC 1.1.1.42
   NADP + 2 H+ + Oxalosuccinate <=> NADPH + CO2 + 2-Oxoglutarate  (cytosol)

18. (FeFe)-hydrogenase, EC 1.12.7.2, 1.12.99.-
   2 H+ + 2 Reducedferredoxin <=> 2 Oxidizedferredoxin + H2  (cytosol)
   Genes: vai:BU251_04515 or atm:ANT_22050

19. E 4 Hydroxy 3 Methylbut 2 En 1 Yl Diphosphate Oxidized Ferredoxin Oxidoreductase Hydrating
   10 H+ + 5 2-C-methyl-D-erythritol2-4-cyclodiphosphate + 2 Reducedferredoxin <=> 5 H2O + 5 1-Hydroxy-2-methyl-2-butenyl 4-diphosphate + 2 Oxidizedferredoxin  (cytosol)

20. rxn41598_c, EC 1.18.6.2
   40 H2O + 40 ATP + N2 + 12 Reduced-ferredoxins <=> 40 ADP + 40 Phosphate + 2 NH3 + 26 H+ + 3 H2 + 12 Oxidized-ferredoxins  (cytosol)

21. precorrin-6Y C5,15-methyltransferase (decarboxylating), EC 2.1.1.132
   Cobalt-precorrin 6B + 2 S-Adenosyl-L-methionine <=> Cobalt-precorrin 8 + CO2 + 2 S-Adenosyl-homocysteine + H+  (cytosol)
   Genes: pbq:C3V37_02295

22. ATP:adenylylsulfate 3'-phosphotransferase, EC 2.7.1.25
   ATP + Adenylylselenate <=> 3'-Phosphoadenylylselenate + ADP + H+  (cytosol)
   Genes: ahu:A6A40_03165 or brk:CWS35_01960 or pmob:HG718_01310 or bra:BRADO1063

23. Atp:L-Selenomethione S-Adenosyltransferase, EC 2.5.1.6
   Selenomethionine + H2O + ATP <=> Se-Adenosylselenomethionine + Phosphate + PPi + H+  (cytosol)
   Genes: hpf:HPF30_1097

24. Purine-Nucleoside:Phosphate Ribosyltransferase, EC 2.4.2.1
   Purine + Ribose 1-phosphate => Nebularine + Phosphate  (cytosol)
   Genes: hpya:HPAKL117_05570 or grl:LPB144_01320

25. Nicotinate Nucleotide Pyrophosphate Phosphoribosyltransferase Carboxylating
   H+ + 5 PRPP + 3 Quinolinate => 13 CO + 6 PPi + 3 Nicotinate ribonucleotide  (cytosol)
   Genes: hpya:HPAKL117_06455

26. Cytochrome C Oxidase, EC 1.7.2.1, 1.9.3.1
   4 Cytochrome c2+ + O2 + 4 H+ <=> 4 Cytochrome c3+ + 2 H2O  (cytosol)
   Genes: rbar:AWN76_001580 or hhy:Halhy_4875 or ntr:B0W44_04525

27. Ferrocytochrome C Oxygen Oxidoreductase
   3 O2 + 12 H+ + 4 Cytochrome c2+ <=> 6 H2O + 4 Cytochrome c3+  (cytosol)

28. CTP:tRNA cytidylyltransferase, EC 2.7.7.72
   tRNA with a 3' cytidine + CTP <=> tRNA with a 3' CC + PPi + H+  (cytosol)
   Genes: psor:RSJ16_14500

29. ATP:tRNA adenylyltransferase, EC 2.7.7.72
   tRNA with a 3' CC + ATP <=> tRNA with a 3' CCA end + PPi + H+  (cytosol)
   Genes: psor:RSJ16_14500

30. 1.3.1.10-RXN, EC 1.3.1.104, 1.3.1.39
   Acyl-[acyl-carrier protein] + NADP <=> trans-2,3-Dehydroacyl-[acyl-carrier protein] + NADPH + H+  (cytosol)
   Genes: hpya:HPAKL117_00970

31. tRNA-guanine:queuine tRNA-ribosyltransferase, EC 2.4.2.29
   Base Q + tRNA guanine <=> tRNA queuine + Guanine  (cytosol)
   Genes: psf:PSE_3210 or hpya:HPAKL117_01400

32. N-Acetylmuramoyl-Ala amidohydrolase, EC 3.5.1.28
   N-Acetylmuramoyl-Ala + H2O <=> N-Acetyl-D-muramoate + L-Alanine  (cytosol)
   Genes: hpya:HPAKL117_03680 or bmyc:DJ92_3771 or hmn:HM131_05015

33. Protein biosynthesis
   0.5 L-Alanine + 0.25 L-Arginine + 0.5 L-Asparagine + 0.5 L-Aspartate + 0.05 L-Cysteine + 0.25 L-Glutamine + 0.5 L-Glutamate + 0.5 Glycine + 0.05 L-Histidine + 0.5 L-Isoleucine + 0.5 L-Leucine + 0.5 L-Lysine + 0.25 L-Methionine + 0.5 L-Phenylalanine + 0.25 L-Proline + 0.5 L-Serine + 0.5 L-Threonine + 0.05 L-Tryptophan + 0.25 L-Tyrosine + 0.5 L-Valine + H2O + 20 ATP => Protein biosynthesis + 20 ADP + 20 Phosphate  (cytosol)

34. Biomass Reaction
   0.4 Protein biosynthesis + 0.15 RNA transcription + 0.05 DNA replication + 0.05 Lipid + 0.2 Cofactor Pool + 20 H2O + 20 ATP => Biomass + 20 ADP + 20 Phosphate  (cytosol)

35. Malate Oxidase, EC 1.1.3.3
   O2 + L-Malate => H2O2 + Oxaloacetate  (cytosol)
   Genes: hpya:HPAKL117_00415

36. O3-Acetyl-L-serine acetate-lyase (adding hydrogen sulfide), EC 2.5.1.47, 2.5.1.49
   H2S2O3 + O-Acetyl-L-serine + trdrd <=> Sulfite + Acetate + H+ + L-Cysteine + trdox  (cytosol)
   Genes: hpya:HPAKL117_00520

37. Hydrogen Sulfide Nadp Oxidoreductase
   3 H2O + NADP + H2S <=> NADPH + 5 H+ + Sulfite  (cytosol)

38. (5-L-Glutamyl)-Peptide:Se-Methylselenocysteine 5-Glutamyltransferase, EC 2.3.2.2
   Se-Methylselenocysteine + (5-L-Glutamyl)-peptide <=> 5-L-Glutamyl-Se-methylselenocysteine + Peptide  (cytosol)
   Genes: hpya:HPAKL117_05245

39. gamma-glutamyltranspeptidase family protein, EC 2.3.2.2
   Leukotriene C4 + H2O <=> LTD4 + 2-Aminoglutaric acid  (cytosol)
   Genes: hpya:HPAKL117_05245

40. Gamma Glutamyl Beta Aminopropiononitrile Amidohydrolase
   2-Aminoglutaric acid + H+ + L-3-Cyanoalanine => gamma-Glutamyl-3-aminopropiononitrile + H2O + CO2  (cytosol)
   Genes: hpya:HPAKL117_05245

41. Monocarboxylic acid amide amidohydrolase, EC 3.5.1.4
   Monocarboxylic acid amide + H2O <=> NH3 + Carboxylic acid  (cytosol)
   Genes: vei:Veis_0353 or heg:HPGAM_01645

42. Acylphosphatase, EC 3.6.1.7
   H2O + 1,3-Bisphospho-D-glycerate => Phosphate + H+ + 3-Phosphoglycerate  (cytosol)
   Genes: jpo:G7058_10880

43. NADH:(quinone-acceptor) oxidoreductase, EC 1.6.5.2
   Vitamin K + NADH + H+ <=> Reduced Vitamin K + NAD  (cytosol)
   Genes: nfl:COO91_09406

44. Fatty acid oxidation (octadecanoate)
   8 NADH + PPi + AMP + 9 Acetyl-CoA + 9 H+ + 8 FADH2 => ocdca + 8 H2O + ATP + 8 NAD + 9 CoA + 8 FAD  (cytosol)

45. Lysophospholipase L2 (2-acylglycerophosphotidate, n-C18:0), EC 3.1.1.5
   2-octadecanoyl-sn-glycerol 3-phosphate + H2O <=> 2 H+ + Glycerol-3-phosphate + ocdca  (cytosol)

46. Phosphatidylglycerol synthase (n-C16:0), EC 2.7.8.5
   CDP-1,2-dihexadecanoylglycerol + Glycerol-3-phosphate <=> Phosphatidylglycerophosphate dihexadecanoyl + CMP  (cytosol)

47. Lipid composition
   0.005 Phosphatidylglycerophosphate ditetradecanoyl + 0.005 Phosphatidylglycerol dioctadecanoyl + 0.005 Phosphatidylglycerophosphate dihexadecanoyl + 0.005 Diglucosyl-1,2 dipalmitoylglycerol + 0.005 Diglucosyl-1,2 dimyristoylglycerol + 0.005 Monoglucosyl-1,2 dipalmitoylglycerol + 0.005 Monoglucosyl-1,2 dimyristoylglycerol => Lipid  (cytosol)

48. sn-Glycerol-3-phosphate:D-glucose 6-phosphotransferase, EC 2.7.1.142
   D-Glucose + Glycerol-3-phosphate <=> D-glucose-6-phosphate + Glycerol  (cytosol)

49. cardiolipin synthase (periplasmic, n-C18:0)
   2 Phosphatidylglycerol dioctadecanoyl <=> Glycerol + cardiolipin tetraoctadecanoyl  (cytosol)

50. cardiolipin hydrolase (periplasm, n-C18:0)
   cardiolipin tetraoctadecanoyl + H2O <=> 1,2-dioctadecanoyl-sn-glycerol 3-phosphate + Phosphatidylglycerol dioctadecanoyl  (cytosol)

51. Phospholipase A1 (phosphatidate, n-C18:0) (periplasm), EC 3.1.1.32
   H2O + 1,2-dioctadecanoyl-sn-glycerol 3-phosphate <=> H+ + ocdca + 2-octadecanoyl-sn-glycerol 3-phosphate  (cytosol)

52. Phosphatidylglycerol synthase (n-C14:0), EC 2.7.8.5
   Glycerol-3-phosphate + CDP-1,2-ditetradecanoylglycerol <=> CMP + Phosphatidylglycerophosphate ditetradecanoyl  (cytosol)

53. Lysophospholipase L2 (2-acylglycerophosphotidate, n-C16:0), EC 3.1.1.5
   H2O + 2-hexadecanoyl-sn-glycerol 3-phosphate <=> 2 H+ + Glycerol-3-phosphate + Palmitate  (cytosol)

54. Lysophospholipase L2 (2-acylglycerophosphotidate, n-C14:0), EC 3.1.1.5
   H2O + 2-tetradecanoyl-sn-glycerol 3-phosphate <=> 2 H+ + Glycerol-3-phosphate + Myristic acid  (cytosol)

55. Phospholipase A1 (phosphatidate, n-C14:0) (periplasm), EC 3.1.1.32
   H2O + 1,2-ditetradecanoyl-sn-glycerol 3-phosphate <=> 2-tetradecanoyl-sn-glycerol 3-phosphate + H+ + Myristic acid  (cytosol)

56. Phospholipase A1 (phosphatidate, n-C16:0) (periplasm), EC 3.1.1.32
   H2O + 1,2-dihexadecanoyl-sn-glycerol 3-phosphate <=> 2-hexadecanoyl-sn-glycerol 3-phosphate + H+ + Palmitate  (cytosol)

57. palmitoyl-UDP-glucosyltransferase (monoglucosyl)
   1,2-Diacyl-sn-glycerol dihexadecanoyl + UDP-glucose <=> Monoglucosyl-1,2 dipalmitoylglycerol + UDP  (cytosol)

58. palmitoyl-UDP-glucosyltransferase (diglucosyl)
   UDP-glucose + Monoglucosyl-1,2 dipalmitoylglycerol <=> Diglucosyl-1,2 dipalmitoylglycerol + UDP  (cytosol)

59. rxn40643_c, EC 1.14.14.47
   3 Reduced-flavodoxins + 4 O2 + 2 L-Arginine + 4 H+ <=> 2 Citrulline + 3 Oxidized-flavodoxins + 4 H2O + 2 NO  (cytosol)

60. Nitric Oxide,Nad(P)H:Oxygen Oxidoreductase, EC 1.14.12.17
   NADH-P-OR-NOP + 2 O2 + 2 NO <=> 2 Nitrate + NAD(P)+ + H+  (cytosol)

61. Nitrite:Nitrite Oxidoreductase, EC 1.7.6.1
   3 Nitrite <=> H2O + H+ + Nitrate + 2 NO  (cytosol)

62. Hydrogen selenide:NADP+ oxidoreductase, EC 1.8.1.2
   3 H2O + 3 NADPH + Selenide <=> 3 NADP + 10 H+ + Selenite  (cytosol)

63. CDP-Diacylglycerol pyrophostatase (n-C16:0), EC 3.6.1.26
   CDP-1,2-dihexadecanoylglycerol + H2O <=> 1,2-dihexadecanoyl-sn-glycerol 3-phosphate + CMP + H+  (cytosol)

64. diacylglycerol kinase (n-C16:0), EC 2.7.1.107
   ATP + 1,2-Diacyl-sn-glycerol dihexadecanoyl <=> ADP + 1,2-dihexadecanoyl-sn-glycerol 3-phosphate  (cytosol)

65. Fatty acid oxidation (n-C16:0)
   7 NADH + PPi + AMP + 8 Acetyl-CoA + 8 H+ + 7 FADH2 => 7 H2O + ATP + 7 NAD + 8 CoA + 7 FAD + Palmitate  (cytosol)

66. protoporphyrinogen oxidase (anaerobic), EC 1.3.3.4
   3 Fumarate + ProtoporphyrinogenIX <=> 3 Succinate + Protoporphyrin  (cytosol)

67. protoporphyrinogen oxidase anaerobic
   ProtoporphyrinogenIX <=> 6 H+ + Protoporphyrin  (cytosol)

68. Fatty acid oxidation (tetradecanoate)
   6 NADH + PPi + AMP + 7 Acetyl-CoA + 7 H+ + 6 FADH2 => Myristic acid + 6 H2O + ATP + 6 NAD + 7 CoA + 6 FAD  (cytosol)

69. myristoyl-UDP-glucosyltransferase (monoglucosyl)
   1,2-Diacyl-sn-glycerol ditetradecanoyl + UDP-glucose <=> UDP + Monoglucosyl-1,2 dimyristoylglycerol  (cytosol)

70. myristoyl-UDP-glucosyltransferase (diglucosyl)
   Monoglucosyl-1,2 dimyristoylglycerol + UDP-glucose <=> Diglucosyl-1,2 dimyristoylglycerol + UDP  (cytosol)

71. Methenyltetrahydrofolate cyclohydrolase, EC 3.5.4.9
   H2O + 5-Methyltetrahydrofolate => 4 H+ + 10-Formyltetrahydrofolate  (cytosol)

72. RNA transcription
   0.5 CTP + 0.5 UTP + 2 ATP + 0.5 GTP + H2O => RNA transcription + 2 ADP + 2 Phosphate + PPi  (cytosol)

73. diacylglycerol kinase (n-C14:0), EC 2.7.1.107
   ATP + 1,2-Diacyl-sn-glycerol ditetradecanoyl <=> ADP + 1,2-ditetradecanoyl-sn-glycerol 3-phosphate  (cytosol)

74. CDP-diacylglycerol synthetase (n-C14:0), EC 2.7.7.41
   1,2-ditetradecanoyl-sn-glycerol 3-phosphate + CTP <=> CDP-1,2-ditetradecanoylglycerol + PPi + H+  (cytosol)

75. Cofactor Pool
   0.005 Mn2+ + 0.005 Ca2+ + 0.005 K+ + 0.005 BIOT + 0.005 PAN + 0.005 Pyridoxol + 0.005 Folate + 0.005 Nicotinamide + 0.005 ABEE + 0.005 Riboflavin + 0.005 Thiamin + 0.005 Co2+ + 0.005 Mg + 0.005 Na+ + 0.005 Fe2+ + 0.005 Cl- + 0.005 Acetyl-CoA + 0.0005 CoA + 0.0005 FAD + 0.005 NAD + 0.005 NADH + 0.005 NADP + 0.005 NADPH + 0.005 ATP + 0.005 ADP + 0.5 Phosphate + 0.005 PPi + 0.005 GTP + 0.005 GDP => Cofactor Pool  (cytosol)

76. Lumped Isoleucine Synthesis, EC 1.1.1.86, 4.2.1.9
   NADPH + H+ + 2-Aceto-2-hydroxybutanoate <=> H2O + NADP + 3MOP  (cytosol)

77. DNA replication
   dATP + 0.5 dCTP + TTP + 0.5 dGTP + 4 ATP + H2O => DNA replication + 4 ADP + 4 Phosphate + PPi  (cytosol)

78. Sodium Pump, EC 3.6.3.9, 7.2.2.l
   H2O [extracellular] + ATP [cytosol] + 2 K+ [extracellular] + 3 Na+ [extracellular] <=> ADP [cytosol] + Phosphate [cytosol] + H+ [cytosol] + 2 K+ [cytosol] + 3 Na+ [cytosol]

79. biotin carboxylase, EC 6.3.4.14
   Holo-[carboxylase] + ATP + H2CO3 <=> Carboxybiotin-carboxyl-carrier protein + ADP + Phosphate + H+  (cytosol)
   Genes: hpya:HPAKL117_05070

80. Acetyl-Coa Carboxylase (Biotin-Dependent), EC 6.4.1.2
   Acetyl-CoA + Carboxybiotin-carboxyl-carrier protein <=> Malonyl-CoA + Holo-[carboxylase]  (cytosol)
   Genes: hpy:HP0950 or hps:HPSH_04090